ibsu1147_bigg (kagekageyamayama/B.subtillis-EPS-GEM): Folate Metabolism
Organism: Bacillus subtilis subsp. subtilis str. 168
6 reactions and 7 genes.
The model file names no subsystems; reactions are grouped by the subsystem or pathway that their identifiers have in BiGG, VMH, KEGG or MetaCyc, so a group may be only a fragment of its pathway.

- ATP + L-Glutamate + Tetrahydrofolate => ADP + H+ + Orthophosphate + Tetrahydrofolyl-[Glu](2) in the cytosol. Dihydrofolate synthase (EC 6.3.2.12)|Folylpolyglutamate synthase (EC 6.3.2.17), encoded by folC.
- ATP + Formate + Tetrahydrofolate => 10-Formyltetrahydrofolate + ADP + Orthophosphate in the cytosol. Methenyltetrahydrofolate cyclohydrolase (EC 3.5.4.9)|Methylenetetrahydrofolate dehydrogenase (NADP+) (EC 1.5.1.5), encoded by folD.
- 10-Formyltetrahydrofolate + H2O => Formate + H+ + Tetrahydrofolate in the cytosol. Formyltetrahydrofolate deformylase (EC 3.5.1.10), encoded by purU.
- Glycine + NAD+ + Tetrahydrofolate => CO2 + 5,10-Methylenetetrahydrofolate + NADH + NH3 in the cytosol. Glycine dehydrogenase [decarboxylating] (glycine cleavage system P2 protein) (EC 1.4.4.2);Glycine dehydrogenase [decarboxylating] (glycine cleavage system P1 protein) (EC 1.4.4.2)(BSU24560);Aminomethyltransferase (glycine cleavage system T protein) (EC 2.1.2.10)(BSU24570);Glycine cleavage system H protein(BSU32800), encoded by gcvPB and gcvPA and gcvT and gcvH.
- 5,10-Methylenetetrahydrofolate + NADP+ <=> 5,10-Methenyltetrahydrofolate + NADPH in the cytosol. Methenyltetrahydrofolate cyclohydrolase (EC 3.5.4.9)|Methylenetetrahydrofolate dehydrogenase (NADP+) (EC 1.5.1.5), encoded by folD.
- H2O + 5,10-Methenyltetrahydrofolate <=> 10-Formyltetrahydrofolate + H+ in the cytosol. Methenyltetrahydrofolate cyclohydrolase (EC 3.5.4.9)|Methylenetetrahydrofolate dehydrogenase (NADP+) (EC 1.5.1.5), encoded by folD.

Genes: folC, folD, purU, gcvPB, gcvPA, gcvT, gcvH